Valine, leucine and isoleucine metabolism in Saccharomyces cerevisiae S288C
Subsystem of Model Exported from COBRA Toolbox (hongzhonglu/yeast_GEM_multi_omics_analysis), a genome-scale metabolic model of Saccharomyces cerevisiae S288C. It holds 17 reactions and 9 genes.

1. 2-aceto-2-hydroxybutanoate synthase
   2-oxobutanoate + H+ + pyruvate -> (S)-2-acetyl-2-hydroxybutanoate + CO2  (cytoplasm)
   Genes: (ILV6 [YCL009C] and ILV2 [YMR108W]) or ILV2 [YMR108W]

2. ketol-acid reductoisomerase (2-aceto-2-hydroxybutanoate)
   (S)-2-acetyl-2-hydroxybutanoate + H+ + NADPH -> (2R,3R)-2,3-dihydroxy-3-methylpentanoate + NADP(+)  (cytoplasm)
   Genes: ILV5 [YLR355C]

3. dihydroxy-acid dehydratase (2,3-dihydroxy-3-methylpentanoate)
   (2R,3R)-2,3-dihydroxy-3-methylpentanoate -> (S)-3-methyl-2-oxopentanoate + H2O  (cytoplasm)
   Genes: ILV3 [YJR016C]

4. 2-oxo-4-methyl-3-carboxypentanoate decarboxylation
   (2S)-2-isopropyl-3-oxosuccinate + H+ -> 4-methyl-2-oxopentanoate + CO2  (cytoplasm)

5. 3-isopropylmalate dehydratase
   (2R,3S)-3-isopropylmalate <-> 2-isopropylmaleic acid + H2O  (cytoplasm)
   Genes: LEU1 [YGL009C]

6. 2-isopropylmalate hydratase
   2-isopropylmaleic acid + H2O <-> 2-isopropylmalate  (cytoplasm)
   Genes: LEU1 [YGL009C]

7. 3-isopropylmalate dehydrogenase
   (2R,3S)-3-isopropylmalate + NAD -> (2S)-2-isopropyl-3-oxosuccinate + H+ + NADH  (cytoplasm)
   Genes: LEU2 [YCL018W]

8. 2-oxo-4-methyl-3-carboxypentanoate decarboxylation
   (2S)-2-isopropyl-3-oxosuccinate + H+ -> 4-methyl-2-oxopentanoate + CO2  (cytoplasm)

9. leucine transaminase
   2-oxoglutarate + L-leucine <-> 4-methyl-2-oxopentanoate + L-glutamate  (cytoplasm)
   Genes: BAT2 [YJR148W]

10. isoleucine transaminase
   2-oxoglutarate + L-isoleucine <-> (S)-3-methyl-2-oxopentanoate + L-glutamate  (cytoplasm)
   Genes: BAT2 [YJR148W]

11. valine transaminase
   2-oxoglutarate + L-valine <-> 3-methyl-2-oxobutanoate + L-glutamate  (cytoplasm)
   Genes: BAT2 [YJR148W]

12. acetolactate synthase
   H+ + 2 pyruvate -> 2-acetyllactic acid + CO2  (cytoplasm)
   Genes: (ILV6 [YCL009C] and ILV2 [YMR108W]) or ILV2 [YMR108W]

13. acetohydroxy acid isomeroreductase
   2-acetyllactic acid + H+ + NADPH -> (R)-2,3-dihydroxy-3-methylbutanoate + NADP(+)  (cytoplasm)
   Genes: ILV5 [YLR355C]

14. dihydroxy-acid dehydratase (2,3-dihydroxy-3-methylbutanoate)
   (R)-2,3-dihydroxy-3-methylbutanoate -> 3-methyl-2-oxobutanoate + H2O  (cytoplasm)
   Genes: ILV3 [YJR016C]

15. 2-isopropylmalate synthase
   3-methyl-2-oxobutanoate + acetyl-CoA + H2O -> 2-isopropylmalate + CoA + H+  (cytoplasm)
   Genes: LEU4 [YNL104C]

16. valine transaminase, mitochondiral
   2-oxoglutarate + L-valine <-> 3-methyl-2-oxobutanoate + L-glutamate  (cytoplasm)
   Genes: BAT1 [YHR208W]

17. (2R,3S)-3-methylmalate:NAD+ oxidoreductase
   NAD + (2R,3S)-3-methylmalate -> 2-oxobutanoate + CO2 + NADH  (cytoplasm)
   Note: metabolites observed in metabolomics data (PR #156)

Genes: ILV6, ILV2, LEU1, LEU4, LEU2, ILV5, ILV3, BAT2, BAT1